EL (cumbof/muODE): glutaryl-CoA degradation
Organism: an organism or community that the file does not name
5 reactions and 4 genes.

reaction | equation | compartment | EC | gene rule | PMID
Glutaryl-CoA:(acceptor) 2,3-oxidoreductase (decarboxylating) | H+ + FAD + Glutaryl-CoA => CO2 + FADH2 + Crotonyl-CoA | cytosol | 1.3.8.6 | CP001726_1_1815 or CP001726_1_1850 or CP001726_1_1856 | -
(S)-3-Hydroxybutanoyl-CoA hydro-lyase | (S)-3-Hydroxybutyryl-CoA <=> H2O + Crotonyl-CoA | cytosol | 4.2.1.55 | CP001726_1_3094 | -
(3R)-3-Hydroxybutanoyl-CoA hydro-lyase | (R)-3-Hydroxybutanoyl-CoA <=> H2O + Crotonyl-CoA | cytosol | 4.2.1.55 | CP001726_1_3094 | -
rxn03874 | H+ + H2O + Crotonyl-CoA <=> 3-Hydroxybutanoyl-CoA | cytosol | 4.2.1.55 | CP001726_1_3094 | -
Glutaconyl-1-CoA carboxy-lyase | Glutaconyl-1-CoA => CO2 + Crotonyl-CoA | cytosol | 1.3.8.6 | CP001726_1_1815 or CP001726_1_1850 or CP001726_1_1856 | -